Pathway: Biosynthesis of nucleotide sugars - Nostoc flagelliforme
KEGG pathway nfl01250
Organism: Nostoc flagelliforme (Prokaryotes > Bacteria > Cyanobacteriota > Nostoc)
The steps and any description are KEGG's general ones. This genome's genes are matched to them by orthology.
Class: Pathway map

## UDP-MurNAc biosynthesis, Fru-6P => UDP-MurNAc (module M00995, complete in this genome)
1. D-Fructose 6-phosphate => D-Glucosamine 6-phosphate. L-Glutamine + D-Fructose 6-phosphate <=> L-Glutamate + D-Glucosamine 6-phosphate (R00768, EC 2.6.1.16). Catalysed by glutamine---fructose-6-phosphate transaminase (isomerizing): COO91_06835.
2. D-Glucosamine 6-phosphate => alpha-D-Glucosamine 1-phosphate. alpha-D-Glucosamine 1-phosphate <=> D-Glucosamine 6-phosphate (R02060, EC 5.4.2.10). Catalysed by phosphoglucosamine mutase: COO91_05108.
3. alpha-D-Glucosamine 1-phosphate => N-Acetyl-alpha-D-glucosamine 1-phosphate. Acetyl-CoA + alpha-D-Glucosamine 1-phosphate <=> CoA + N-Acetyl-alpha-D-glucosamine 1-phosphate (R05332, EC 2.3.1.157). Catalysed by bifunctional UDP-N-acetylglucosamine pyrophosphorylase / glucosamine-1-phosphate N-acetyltransferase: COO91_02281.
4. N-Acetyl-alpha-D-glucosamine 1-phosphate => UDP-N-acetyl-alpha-D-glucosamine. UTP + N-Acetyl-alpha-D-glucosamine 1-phosphate <=> Diphosphate + UDP-N-acetyl-alpha-D-glucosamine (R00416, EC 2.7.7.23). Catalysed by bifunctional UDP-N-acetylglucosamine pyrophosphorylase / glucosamine-1-phosphate N-acetyltransferase: COO91_02281.
5. UDP-N-acetyl-alpha-D-glucosamine => UDP-N-acetyl-3-(1-carboxyvinyl)-D-glucosamine. Phosphoenolpyruvate + UDP-N-acetyl-alpha-D-glucosamine <=> UDP-N-acetyl-3-(1-carboxyvinyl)-D-glucosamine + Orthophosphate (R00660, EC 2.5.1.7). Catalysed by UDP-N-acetylglucosamine 1-carboxyvinyltransferase: COO91_03700.
6. UDP-N-acetyl-3-(1-carboxyvinyl)-D-glucosamine => UDP-N-acetylmuramate. UDP-N-acetylmuramate + NAD+ <=> UDP-N-acetyl-3-(1-carboxyvinyl)-D-glucosamine + NADH + H+ (R03191, EC 1.3.1.98). Catalysed by UDP-N-acetylmuramate dehydrogenase: COO91_05454. Alternatively: UDP-N-acetylmuramate + NADP+ <=> UDP-N-acetyl-3-(1-carboxyvinyl)-D-glucosamine + NADPH + H+ (R03192, EC 1.3.1.98). Catalysed by UDP-N-acetylmuramate dehydrogenase: COO91_05454.

## dTDP-L-Rha biosynthesis, Glc-1P => dTDP-L-Rha (module M00793, complete in this genome)
1. D-Glucose 1-phosphate => dTDP-glucose. dTTP + D-Glucose 1-phosphate <=> Diphosphate + dTDP-glucose (R02328, EC 2.7.7.24). Catalysed by glucose-1-phosphate thymidylyltransferase: COO91_01281, COO91_06402.
2. dTDP-glucose => dTDP-4-oxo-6-deoxy-D-glucose. dTDP-glucose <=> dTDP-4-oxo-6-deoxy-D-glucose + H2O (R06513, EC 4.2.1.46). Catalysed by dTDP-glucose 4,6-dehydratase: COO91_04801.
3. dTDP-4-oxo-6-deoxy-D-glucose <=> dTDP-4-dehydro-beta-L-rhamnose (R06514, EC 5.1.3.13). Catalysed by dTDP-4-dehydrorhamnose 3,5-epimerase: COO91_02149, COO91_06401.
4. dTDP-4-dehydro-beta-L-rhamnose => dTDP-L-rhamnose. dTDP-L-rhamnose + NADP+ <=> dTDP-4-dehydro-beta-L-rhamnose + NADPH + H+ (R02777, EC 1.1.1.133). Catalysed by dTDP-4-dehydrorhamnose reductase: COO91_03925, COO91_06400, COO91_07512.

## GDP-Man biosynthesis, Fru-6P => GDP-Man (module M01000, complete in this genome)
1. D-Fructose 6-phosphate <=> D-Mannose 6-phosphate. D-Mannose 6-phosphate <=> D-Fructose 6-phosphate (R00772, EC 5.3.1.8). Catalysed by mannose-6-phosphate isomerase: COO91_04530, COO91_06450.
2. D-Mannose 6-phosphate <=> D-Mannose 1-phosphate (R01818, EC 5.4.2.8). Catalysed by mannose-1-phosphate guanylyltransferase / phosphomannomutase: COO91_06760.
3. D-Mannose 1-phosphate => GDP-mannose. GTP + D-Mannose 1-phosphate <=> Diphosphate + GDP-mannose (R00885, EC 2.7.7.13). Catalysed by mannose-1-phosphate guanylyltransferase: COO91_07228; mannose-1-phosphate guanylyltransferase: COO91_01564; mannose-1-phosphate guanylyltransferase / phosphomannomutase: COO91_06760.

## UDP-Gal biosynthesis, Gal => UDP-Gal (module M00554, complete in this genome)
1. alpha-D-Galactose => alpha-D-Galactose 1-phosphate. ATP + alpha-D-Galactose <=> ADP + alpha-D-Galactose 1-phosphate (R01092, EC 2.7.1.6). Catalysed by galactokinase: COO91_07525.
2. alpha-D-Galactose 1-phosphate => UDP-alpha-D-galactose. UDP-glucose + alpha-D-Galactose 1-phosphate <=> D-Glucose 1-phosphate + UDP-alpha-D-galactose (R00955, EC 2.7.7.12). Catalysed by UDPglucose--hexose-1-phosphate uridylyltransferase: COO91_07520.

## GDP-L-Fuc biosynthesis, GDP-Man => GDP-L-Fuc (module M01016, complete in this genome)
1. GDP-mannose => GDP-4-dehydro-6-deoxy-D-mannose. GDP-mannose <=> GDP-4-dehydro-6-deoxy-D-mannose + H2O (R00888, EC 4.2.1.47). Catalysed by GDPmannose 4,6-dehydratase: COO91_05644, COO91_06406, COO91_06735.
2. GDP-4-dehydro-6-deoxy-D-mannose => GDP-L-fucose. GDP-L-fucose + NADP+ <=> GDP-4-dehydro-6-deoxy-D-mannose + NADPH + H+ (R05692, EC 1.1.1.271). Catalysed by GDP-L-fucose synthase: COO91_06734.

## UDP-Galf biosynthesis, UDP-Glc => UDP-Galf (module M01004, complete in this genome)
1. UDP-glucose <=> UDP-alpha-D-galactose (R00291, EC 5.1.3.2). Catalysed by UDP-glucose 4-epimerase: COO91_03767, COO91_06065, COO91_07511.
2. UDP-alpha-D-galactose <=> UDP-alpha-D-galactofuranose (R00505, EC 5.4.99.9). Catalysed by UDP-galactopyranose mutase: COO91_01217, COO91_07514.

## UDP-Glc biosynthesis, Glc => UDP-Glc (module M00549, partly present)
1. alpha-D-Glucose => alpha-D-Glucose 6-phosphate. ATP + alpha-D-Glucose <=> ADP + alpha-D-Glucose 6-phosphate (R01786, EC 2.7.1.2). Catalysed by glucokinase: COO91_01605; glucokinase: COO91_05621, COO91_06886. Alternatively: Polyphosphate + alpha-D-Glucose <=> Polyphosphate + alpha-D-Glucose 6-phosphate (R02189, EC 2.7.1.63). Catalysed by polyphosphate glucokinase: COO91_06204.
2. alpha-D-Glucose 6-phosphate => D-Glucose 1-phosphate. Reaction R00959. No gene is listed for this step.
3. D-Glucose 1-phosphate => UDP-glucose. UTP + D-Glucose 1-phosphate <=> Diphosphate + UDP-glucose (R00289, EC 2.7.7.9). Catalysed by UTP--glucose-1-phosphate uridylyltransferase: COO91_06931.

## UDP-GalNAcA biosynthesis, UDP-GlcNAc => UDP-GalNAcA (module M01036, partly present)
1. UDP-N-acetyl-alpha-D-glucosamine => UDP-N-acetyl-2-amino-2-deoxy-D-glucuronate. UDP-N-acetyl-alpha-D-glucosamine + 2 NAD+ + H2O <=> UDP-N-acetyl-2-amino-2-deoxy-D-glucuronate + 2 NADH + 2 H+ (R00421, EC 1.1.1.136). Catalysed by UDP-N-acetyl-D-glucosamine/UDP-N-acetyl-D-galactosamine dehydrogenase: COO91_02036.
2. UDP-N-acetyl-2-amino-2-deoxy-D-glucuronate <=> UDP-N-acetyl-D-galactosaminuronic acid. Reaction R08706. No gene is listed for this step.
3. From the substrate of step 1: UDP-N-acetyl-alpha-D-glucosamine <=> UDP-N-acetyl-D-galactosamine. Reaction R00418. No gene is listed for this step.
4. UDP-N-acetyl-D-galactosamine => UDP-N-acetyl-D-galactosaminuronic acid. UDP-N-acetyl-D-galactosamine + 2 NAD+ + H2O <=> UDP-N-acetyl-D-galactosaminuronic acid + 2 NADH + 2 H+ (R06894, EC 1.1.1.-). Catalysed by UDP-N-acetyl-D-glucosamine/UDP-N-acetyl-D-galactosamine dehydrogenase: COO91_02036.

## UDP-Xyl/L-Ara biosynthesis, UDP-Glc => UDP-Xyl => UDP-L-Ala (module M00997, partly present)
1. UDP-glucose => UDP-glucuronate. UDP-glucose + H2O + 2 NAD+ <=> UDP-glucuronate + 2 NADH + 2 H+ (R00286, EC 1.1.1.22). Catalysed by UDPglucose 6-dehydrogenase: COO91_02665.
2. UDP-glucuronate => UDP-D-xylose. UDP-glucuronate <=> UDP-D-xylose + CO2 (R01384, EC 4.1.1.35). Catalysed by UDP-glucuronate decarboxylase: COO91_02666.
3. UDP-D-xylose <=> UDP-L-arabinose. Reaction R01473. No gene is listed for this step.

## Further reactions
- D-glycero-beta-D-manno-Heptose 1,7-bisphosphate => D-glycero-beta-D-manno-Heptose 1-phosphate. D-glycero-beta-D-manno-Heptose 1,7-bisphosphate + H2O <=> D-glycero-beta-D-manno-Heptose 1-phosphate + Orthophosphate (R05647, EC 3.1.3.82). Catalysed by D-glycero-D-manno-heptose 1,7-bisphosphate phosphatase: COO91_06044.
- D-Glucose 1-phosphate => CDP-glucose. CTP + D-Glucose 1-phosphate <=> Diphosphate + CDP-glucose (R00956, EC 2.7.7.33). Catalysed by glucose-1-phosphate cytidylyltransferase: COO91_02156.
- D-glycero-alpha-D-manno-Heptose 1,7-bisphosphate => D-glycero-alpha-D-manno-Heptose 1-phosphate. D-glycero-alpha-D-manno-Heptose 1,7-bisphosphate + H2O <=> D-glycero-alpha-D-manno-Heptose 1-phosphate + Orthophosphate (R09771, EC 3.1.3.83). Catalysed by D-glycero-D-manno-heptose 1,7-bisphosphate phosphatase: COO91_06044.
- 1,6-Anhydro-N-acetyl-beta-muramate => N-Acetylmuramic acid 6-phosphate. ATP + 1,6-Anhydro-N-acetyl-beta-muramate + H2O <=> ADP + N-Acetylmuramic acid 6-phosphate (R12755, EC 2.7.1.170). Catalysed by anhydro-N-acetylmuramic acid kinase: COO91_06960.
- UDP-N-acetyl-alpha-D-glucosamine <=> UDP-N-acetyl-D-mannosamine (R00420, EC 5.1.3.14). Catalysed by UDP-N-acetylglucosamine 2-epimerase (non-hydrolysing): COO91_00393.
- D-Glucose 1-phosphate => ADP-glucose. ATP + D-Glucose 1-phosphate <=> Diphosphate + ADP-glucose (R00948, EC 2.7.7.27). Catalysed by glucose-1-phosphate adenylyltransferase: COO91_05063.
- alpha-D-Glucose 6-phosphate <=> D-Fructose 6-phosphate (R13199, EC 5.3.1.9). Catalysed by glucose-6-phosphate isomerase: COO91_04465.
- UDP-glucose => UDP-6-sulfoquinovose. UDP-glucose + Sulfite <=> UDP-6-sulfoquinovose + H2O (R05775, EC 3.13.1.1). Catalysed by UDP-sulfoquinovose synthase: COO91_03896.
- UDP-L-arabinose <=> UDP-L-arabinofuranose (R09009, EC 5.4.99.9). Catalysed by UDP-galactopyranose mutase: COO91_01217, COO91_07514.
- D-Fructose => D-Fructose 6-phosphate. ATP + D-Fructose <=> ADP + D-Fructose 6-phosphate (R00760, EC 2.7.1.4). Catalysed by fructokinase: COO91_04807.

## Modules complete in this genome
- UDP-Gal biosynthesis, Gal => UDP-Gal (M00554)
- dTDP-L-Rha biosynthesis, Glc-1P => dTDP-L-Rha (M00793)
- UDP-GlcNAc biosynthesis, prokaryotes, Fru-6P => UDP-GlcNAc (M00909)
- UDP-MurNAc biosynthesis, Fru-6P => UDP-MurNAc (M00995)
- GDP-L-Fuc biosynthesis, GDP-Man => GDP-L-Fuc (M01016)
- UDP-Galf biosynthesis, UDP-Glc => UDP-Galf (M01004)
- GDP-Man biosynthesis, Fru-6P => GDP-Man (M01000)
